Selenocompound metabolism in Clostridioides difficile R20291
Subsystem of 645463.57 (emmamglass/PATHGENN), a genome-scale metabolic model of Clostridioides difficile R20291. It holds 8 reactions and 27 genes.
The model file names no subsystems; reactions are grouped by the subsystem or pathway that their identifiers have in BiGG, VMH, KEGG or MetaCyc, so a group may be only a fragment of its pathway.
Gene identifiers with a prefix, such as cace:CACET_c13400, appear to be sequence matches in KEGG and can belong to other species.

1. ATP:selenate adenylyltransferase, EC 2.7.7.4
   Selenate + ATP <-> PPi + Adenylylselenate  (cytosol)
   Genes: cace:CACET_c13400 or ebi:EbC_35320 or azz:DEW08_13305 or dvn:HQ394_03370 or siw:GH266_22410 or age:AA314_06455

2. Selenocystathionine L-homocysteine-lyase (deaminating), EC 4.4.1.8
   Selenocystathionine + H2O <-> Selenohomocysteine + NH3 + Pyruvate  (cytosol)
   Genes: cdc:CD196_2330 or cdc:CD196_1806 or cdc:CD196_3217 or cdc:CD196_2817 or cdc:CD196_2537 or fpe:Ferpe_0257 or cdc:CD196_2575

3. 5-methyltetrahydropteroyltri-L-glutamate:L-selenohomocysteine Se-methyltransferase, EC 2.1.1.13, 2.1.1.14
   5-Methyltetrahydropteroyltri-L-glutamate + Selenohomocysteine <-> Tetrahydropteroyltri-L-glutamate + Selenomethionine  (cytosol)
   Genes: cdc:CD196_3388 or eel:EUBELI_01383

4. Selenomethionine methanethiol-lyase (deaminating), EC 4.4.1.1, 4.4.1.11
   Selenomethionine + H2O <-> Methaneselenol + NH3 + 2-Oxobutyrate  (cytosol)
   Genes: cdf:CD630_35770 or cdc:CD196_3369 or cbi:CLJ_B0032

5. methaneselenol:NADP+ oxidoreductase, EC 1.8.1.9
   Methylselenic acid + 2 NADPH + 3 H+ <-> 2 H2O + 2 NADP + Methaneselenol  (cytosol)
   Genes: cdf:CD630_23560 or pdc:CDIF630_01876 or mcht:MCHIJ_41150 or cdf:CD630_21170 or mkr:MKOR_10210 or chy:CHY_0560

6. Hydrogen selenide:NADP+ oxidoreductase, EC 1.8.1.-, 1.8.1.9
   Selenite + 3 NADPH + 4 H+ <-> 3 H2O + 3 NADP + Selenide  (cytosol)
   Genes: cdf:CD630_23560 or pdc:CDIF630_01876 or mcht:MCHIJ_41150 or cdf:CD630_21170 or mkr:MKOR_10210 or chy:CHY_0560

7. Selenide,Water Dikinase, EC 2.7.9.3
   H2O + ATP + Selenide <-> Selenophosphate + Phosphate + AMP + H+  (cytosol)
   Genes: cdc:CD196_2341

8. Selenocysteine synthase, EC 2.9.1.1
   L-Seryl-tRNA(Sec) + Selenophosphate <-> L-Selenocysteinyl-tRNA(Sec) + Phosphate + 2 H+  (cytosol)
   Genes: cdc:CD196_2340 or cdc:CD196_3455